Organism: Saccharomyces cerevisiae S288C
Source: YMDB

Reactions of these enzymes among the pathway's metabolites
1. PA(10:0/10:0) + Hydrogen Ion + Cytidine triphosphate => Pyrophosphate + CDP-DG(10:0/10:0); enzyme: Phosphatidate cytidylyltransferase (CDS1), Phosphatidate cytidylyltransferase, mitochondrial (TAM41)
2. CDP-DG(10:0/10:0) + Glycerol 3-phosphate => PGP(10:0/10:0) + hydron + Cytidine monophosphate; enzyme: CDP-diacylglycerol--glycerol-3-phosphate 3-phosphatidyltransferase (PGS1)
3. PGP(10:0/10:0) + water => phosphate + PG(10:0/10:0); enzyme: Phosphatidylglycerophosphatase GEP4, mitochondrial (GEP4)
4. PG(10:0/10:0) + CDP-DG(20:1(11Z)/28:0) => Cytidine monophosphate + Hydrogen Ion + CL(10:0/10:0/20:1(11Z)/28:0); enzyme: Cardiolipin synthase (CRD1)
5. CL(10:0/10:0/20:1(11Z)/28:0) => 1-MLCL(0:0/16:0/16:0/16:0); enzyme: Cld1p (N1P9W4)
6. 2-MLCL(10:0/10:0/20:1(11Z)/0:0) => CL(10:0/10:0/20:1(11Z)/28:0); enzyme: Taz1p (N1NWI7)

Proteins
Probable 1-acyl-sn-glycerol-3-phosphate acyltransferase (SLC1, YDL052C, P33333); Glycerol-3-phosphate O-acyltransferase 1 (GPT1, YBL011W, P32784); Glycerol-3-phosphate O-acyltransferase 2 (GPT2, YKR067W, P36148); Lysophospholipid acyltransferase (ALE1, YOR175C, Q08548); CDP-diacylglycerol--glycerol-3-phosphate 3-phosphatidyltransferase (PGS1, YCL004W, P25578); Phosphatidate cytidylyltransferase (CDS1, YBR029C, P38221); Cardiolipin synthase (CRD1, YDL142C, Q07560); Lipase 5 (TGL5, YOR081C, Q12043); Lipase 4 (TGL4, YKR089C, P36165); Phosphatidylglycerophosphatase GEP4, mitochondrial (GEP4, YHR100C, P38812); Taz1p (N1NWI7); Cld1p (N1P9W4); Mitochondrial distribution and morphology protein 35 (MDM35, YKL053C-A, O60200); Mitochondrial distribution and morphology protein 10 (MDM10, YAL010C, P18409); Maintenance of mitochondrial morphology protein 1 (MMM1, YLL006W, P41800); Mitochondrial distribution and morphology protein 34 (MDM34, YGL219C, P53083); Phosphatidate cytidylyltransferase, mitochondrial (TAM41, YGR046W, P53230); Protein UPS1, mitochondrial (UPS1, YLR193C, Q05776); Lysophosphatidic acid:oleoyl-CoA acyltransferase 1 (LOA1, YPR139C, Q06508); Mitochondrial distribution and morphology protein 12 (MDM12, YOL009C, Q92328)

Metabolites
Coenzyme A; Glycerol 3-phosphate; Pyrophosphate; LPA(16:0/0:0); Cytidine triphosphate; Palmityl-CoA; Dihydroxyacetone phosphate; Cytidine monophosphate; NADPH; NADP; hexadec-2-enoyl-CoA; palmitoyl-CoA; hydron; water; phosphate; PA(16:0/16:1(9Z)); CL(10:0/10:0/20:1(11Z)/28:0); 1-MLCL(0:0/16:0/16:0/16:0); 2-MLCL(10:0/10:0/20:1(11Z)/0:0); CDP-DG(10:0/10:0); CDP-DG(20:1(11Z)/28:0); PA(10:0/10:0); Glycerone phosphate; PG(10:0/10:0); PGP(10:0/10:0)

Pathway: Cardiolipin Biosynthesis CL(10:0/10:0/20:1(11Z)/28:0) (PW003645)